Aminoacyl-tRNA biosynthesis - Streptococcus mutans LJ23 (serotype k)
KEGG pathway smj00970
Organism: Streptococcus mutans LJ23 (serotype k) (Prokaryotes > Bacteria > Bacilli > Streptococcus)
Projected from a reference pathway through KEGG orthologs, so not all of it need apply to this organism.
Class: Genetic Information Processing > Translation

Reactions
L-Tyrosine => L-Tyrosyl-tRNA(Tyr). ATP + L-Tyrosine + tRNA(Tyr) <=> AMP + Diphosphate + L-Tyrosyl-tRNA(Tyr) (R02918, EC 6.1.1.1). Catalysed by tyrosyl-tRNA synthetase: tyrS (SMULJ23_0188).
L-Alanine => L-Alanyl-tRNA. ATP + L-Alanine + tRNA(Ala) <=> AMP + Diphosphate + L-Alanyl-tRNA (R03038, EC 6.1.1.7). Catalysed by alanyl-tRNA synthetase: alaS (SMULJ23_1340).
L-Arginine => L-Arginyl-tRNA(Arg). ATP + L-Arginine + tRNA(Arg) <=> AMP + Diphosphate + L-Arginyl-tRNA(Arg) (R03646, EC 6.1.1.19). Catalysed by arginyl-tRNA synthetase: argS (SMULJ23_1848).
L-Asparagine => L-Asparaginyl-tRNA(Asn). ATP + L-Asparagine + tRNA(Asn) <=> AMP + Diphosphate + L-Asparaginyl-tRNA(Asn) (R03648, EC 6.1.1.22). Catalysed by asparaginyl-tRNA synthetase: asnS (SMULJ23_0744).
L-Asparaginyl-tRNA(Asn) => L-Aspartyl-tRNA(Asn). L-Asparaginyl-tRNA(Asn) + L-Glutamate + Orthophosphate + ADP <=> L-Aspartyl-tRNA(Asn) + L-Glutamine + ATP + H2O (R04212, EC 6.3.5.6). Catalysed by aspartyl-tRNA(Asn)/glutamyl-tRNA(Gln) amidotransferase subunit A: gatA (SMULJ23_0336); aspartyl-tRNA(Asn)/glutamyl-tRNA(Gln) amidotransferase subunit B: gatB (SMULJ23_0337); aspartyl-tRNA(Asn)/glutamyl-tRNA(Gln) amidotransferase subunit C: gatC (SMULJ23_0335).
L-Cysteine => L-Cysteinyl-tRNA(Cys). ATP + L-Cysteine + tRNA(Cys) <=> AMP + Diphosphate + L-Cysteinyl-tRNA(Cys) (R03650, EC 6.1.1.16). Catalysed by cysteinyl-tRNA synthetase: cysS (SMULJ23_0128).
L-Glutamate => L-Glutamyl-tRNA(Gln). ATP + L-Glutamate + tRNA(Gln) <=> AMP + Diphosphate + L-Glutamyl-tRNA(Gln) (R03651, EC 6.1.1.24). Catalysed by nondiscriminating glutamyl-tRNA synthetase: gltX (SMULJ23_1641).
Glutaminyl-tRNA => L-Glutamyl-tRNA(Gln). Glutaminyl-tRNA + L-Glutamate + Orthophosphate + ADP <=> L-Glutamyl-tRNA(Gln) + L-Glutamine + ATP + H2O (R03905, EC 6.3.5.7). Catalysed by aspartyl-tRNA(Asn)/glutamyl-tRNA(Gln) amidotransferase subunit A: gatA; aspartyl-tRNA(Asn)/glutamyl-tRNA(Gln) amidotransferase subunit B: gatB; aspartyl-tRNA(Asn)/glutamyl-tRNA(Gln) amidotransferase subunit C: gatC.
Glycine => Glycyl-tRNA(Gly). ATP + Glycine + tRNA(Gly) <=> AMP + Diphosphate + Glycyl-tRNA(Gly) (R03654, EC 6.1.1.14). Catalysed by glycyl-tRNA synthetase alpha chain: glyQ (SMULJ23_1540); glycyl-tRNA synthetase beta chain: glyS (SMULJ23_1539).
L-Histidine => L-Histidyl-tRNA(His). ATP + L-Histidine + tRNA(His) <=> AMP + Diphosphate + L-Histidyl-tRNA(His) (R03655, EC 6.1.1.21). Catalysed by histidyl-tRNA synthetase: hisS (SMULJ23_1852).
L-Isoleucine => L-Isoleucyl-tRNA(Ile). ATP + L-Isoleucine + tRNA(Ile) <=> AMP + Diphosphate + L-Isoleucyl-tRNA(Ile) (R03656, EC 6.1.1.5). Catalysed by isoleucyl-tRNA synthetase: ileS (SMULJ23_1431).
L-Leucine => L-Leucyl-tRNA. ATP + L-Leucine + tRNA(Leu) <=> AMP + Diphosphate + L-Leucyl-tRNA (R03657, EC 6.1.1.4). Catalysed by leucyl-tRNA synthetase: leuS (SMULJ23_0234).
L-Lysine => L-Lysyl-tRNA. ATP + L-Lysine + tRNA(Lys) <=> AMP + Diphosphate + L-Lysyl-tRNA (R03658, EC 6.1.1.6). Catalysed by lysyl-tRNA synthetase, class II: lysS (SMULJ23_1236).
L-Methionine => L-Methionyl-tRNA. ATP + L-Methionine + tRNA(Met) <=> AMP + Diphosphate + L-Methionyl-tRNA (R03659, EC 6.1.1.10). Catalysed by methionyl-tRNA synthetase: metG (SMULJ23_0494).
L-Methionyl-tRNA + 10-Formyltetrahydrofolate <=> Tetrahydrofolate + N-Formylmethionyl-tRNA (R03940, EC 2.1.2.9). Catalysed by methionyl-tRNA formyltransferase: fmt (SMULJ23_1509).
L-Phenylalanine => L-Phenylalanyl-tRNA(Phe). ATP + L-Phenylalanine + tRNA(Phe) <=> AMP + Diphosphate + L-Phenylalanyl-tRNA(Phe) (R03660, EC 6.1.1.20). Catalysed by phenylalanyl-tRNA synthetase alpha chain: pheS (SMULJ23_0607); phenylalanyl-tRNA synthetase beta chain: pheT (SMULJ23_0609).
L-Proline => L-Prolyl-tRNA(Pro). ATP + L-Proline + tRNA(Pro) <=> AMP + Diphosphate + L-Prolyl-tRNA(Pro) (R03661, EC 6.1.1.15). Catalysed by prolyl-tRNA synthetase: proS (SMULJ23_0360).
L-Serine => L-Seryl-tRNA(Ser). ATP + L-Serine + tRNA(Ser) <=> AMP + Diphosphate + L-Seryl-tRNA(Ser) (R03662, EC 6.1.1.11). Catalysed by seryl-tRNA synthetase: serS (SMULJ23_0280).
L-Threonine => L-Threonyl-tRNA(Thr). ATP + L-Threonine + tRNA(Thr) <=> AMP + Diphosphate + L-Threonyl-tRNA(Thr) (R03663, EC 6.1.1.3). Catalysed by threonyl-tRNA synthetase: thrS (SMULJ23_0540).
L-Tryptophan => L-Tryptophanyl-tRNA(Trp). ATP + L-Tryptophan + tRNA(Trp) <=> AMP + Diphosphate + L-Tryptophanyl-tRNA(Trp) (R03664, EC 6.1.1.2). Catalysed by tryptophanyl-tRNA synthetase: trpS (SMULJ23_1915).
L-Valine => L-Valyl-tRNA(Val). ATP + L-Valine + tRNA(Val) <=> AMP + Diphosphate + L-Valyl-tRNA(Val) (R03665, EC 6.1.1.9). Catalysed by valyl-tRNA synthetase: valS (SMULJ23_0374).
L-Aspartate => L-Aspartyl-tRNA(Asp). tRNA(Asp) + L-Aspartate + ATP <=> L-Aspartyl-tRNA(Asp) + Diphosphate + AMP (R05577, EC 6.1.1.12). Catalysed by aspartyl-tRNA synthetase: aspS (SMULJ23_0334), argS (SMULJ23_1851).
L-Glutamate => L-Glutamyl-tRNA(Glu). tRNA(Glu) + L-Glutamate + ATP <=> L-Glutamyl-tRNA(Glu) + Diphosphate + AMP (R05578, EC 6.1.1.24). Catalysed by nondiscriminating glutamyl-tRNA synthetase: gltX.
L-Serine => L-Seryl-tRNA(Sec). ATP + L-Serine + tRNA(Sec) <=> AMP + Diphosphate + L-Seryl-tRNA(Sec) (R08218, EC 6.1.1.11). Catalysed by seryl-tRNA synthetase: serS.

Other genes on the map
SMULJ23_t0001: tRNA-Ala [K14218]
SMULJ23_t0023: tRNA-Ala [K14218]
SMULJ23_t0021: tRNA-Ala [K14218]
SMULJ23_t0031: tRNA-Ala [K14218]
SMULJ23_t0060: tRNA-Ala [K14218]
SMULJ23_t0044: tRNA-Arg [K14219]
SMULJ23_t0065: tRNA-Arg [K14219]
SMULJ23_t0009: tRNA-Arg [K14219]
SMULJ23_t0039: tRNA-Arg [K14219]
SMULJ23_t0041: tRNA-Arg [K14219]
SMULJ23_t0022: tRNA-Asn [K14220]
SMULJ23_t0063: tRNA-Asn [K14220]
SMULJ23_t0003: tRNA-Asp [K14221]
SMULJ23_t0033: tRNA-Asp [K14221]
SMULJ23_t0025: tRNA-Asp [K14221]
SMULJ23_t0061: tRNA-Cys [K14222]
SMULJ23_t0043: tRNA-Gln [K14223]
SMULJ23_t0049: tRNA-Gln [K14223]
SMULJ23_t0056: tRNA-Glu [K14224]
SMULJ23_t0064: tRNA-Glu [K14224]
SMULJ23_t0007: tRNA-Gly [K14225]
SMULJ23_t0037: tRNA-Gly [K14225]
SMULJ23_t0016: tRNA-Gly [K14225]
SMULJ23_t0058: tRNA-Gly [K14225]
SMULJ23_tRNA29 (SMULJ23_t0029): tRNA-Pseudo [K14225]
SMULJ23_t0050: tRNA-His [K14226]
SMULJ23_t0017: tRNA-Ile [K14227]
SMULJ23_t0057: tRNA-Ile [K14227]
SMULJ23_t0048: tRNA-Leu [K14228]
SMULJ23_t0019: tRNA-Leu [K14228]
SMULJ23_t0005: tRNA-Leu [K14228]
SMULJ23_t0035: tRNA-Leu [K14228]
SMULJ23_t0027: tRNA-Leu [K14228]
SMULJ23_t0008: tRNA-Leu [K14228]
SMULJ23_t0038: tRNA-Leu [K14228]
SMULJ23_t0046: tRNA-Leu [K14228]
SMULJ23_t0004: tRNA-Lys [K14229]
SMULJ23_t0034: tRNA-Lys [K14229]
SMULJ23_t0026: tRNA-Lys [K14229]
SMULJ23_t0062: tRNA-Lys [K14229]
SMULJ23_t0012: tRNA-Met [K14230]
SMULJ23_t0014: tRNA-Met [K14230]
SMULJ23_t0054: tRNA-Met [K14230]
SMULJ23_t0011: tRNA-Met [K14230]
SMULJ23_t0015: tRNA-Phe [K14231]
SMULJ23_t0053: tRNA-Phe [K14231]
SMULJ23_t0010: tRNA-Pro [K14232]
SMULJ23_t0040: tRNA-Pro [K14232]
SMULJ23_t0045: tRNA-Ser [K14233]
SMULJ23_t0013: tRNA-Ser [K14233]
SMULJ23_t0055: tRNA-Ser [K14233]
SMULJ23_t0018: tRNA-Ser [K14233]
SMULJ23_t0047: tRNA-Ser [K14233]
SMULJ23_t0006: tRNA-Thr [K14234]
SMULJ23_t0028: tRNA-Thr [K14234]
SMULJ23_t0036: tRNA-Thr [K14234]
SMULJ23_t0020: tRNA-Thr [K14234]
SMULJ23_t0030: tRNA-Thr [K14234]
SMULJ23_t0051: tRNA-Trp [K14235]
SMULJ23_t0052: tRNA-Tyr [K14236]
SMULJ23_t0042: tRNA-Tyr [K14236]
SMULJ23_t0002: tRNA-Val [K14237]
SMULJ23_t0059: tRNA-Val [K14237]
SMULJ23_t0024: tRNA-Val [K14237]
SMULJ23_t0032: tRNA-Val [K14237]
